One subsystem of 1715004.0 (lanl/friendlyNets), a genome-scale metabolic model of Clostridiales bacterium KLE1615: 32 reactions and 17 genes.
The model file names no subsystems; reactions are grouped by the subsystem or pathway that their identifiers have in BiGG, VMH, KEGG or MetaCyc, so a group may be only a fragment of its pathway.

1. L-threonine-O-3-phosphate carboxy-lyase, EC 4.1.1.81
   L-Threonine phosphate + H+ → CO2 + (R)-1-Aminopropan-2-yl phosphate  (cytosol)
   Genes: WP_066558318.1

2. adenosylcobyric acid:(R)-1-aminopropan-2-yl phosphate ligase, EC 6.3.1.10
   (R)-1-Aminopropan-2-yl phosphate + Adenosylcobyric acid + ATP → Adenosyl cobinamide phosphate + ADP + Phosphate + H+  (cytosol)
   Genes: WP_156500756.1

3. Adenosyl cobinamide phosphate guanyltransferase, EC 2.7.7.62
   GTP + Adenosyl cobinamide phosphate → Adenosylcobinamide-GDP + PPi + H+  (cytosol)
   Genes: WP_066558328.1

4. Adenosylcobalamin 5'-phosphate synthase, EC 2.7.8.26
   alpha-Ribazole + Adenosylcobinamide-GDP ⇌ Calomide + H+ + GMP  (cytosol)
   Genes: WP_082868497.1

5. adenosylcobyric acid synthase (glutamine-hydrolysing), EC 6.3.5.10
   Adenosyl cobyrinate diamide + 4 H2O + 4 ATP + 4 L-Glutamine → 4 ADP + 4 Phosphate + 4 L-Glutamate + 4 H+ + Adenosylcobyric acid  (cytosol)
   Genes: WP_066558333.1

6. L-Glutamate:tRNA(Glu) ligase (AMP-forming), EC 6.1.1.17, 6.1.1.24
   tRNA-Glu + ATP + L-Glutamate → L-Glutamyl-tRNA-Glu + PPi + AMP + H+  (cytosol)
   Genes: WP_066563251.1 or WP_066563251.1

7. L-glutamate-semialdehyde: NADP+ oxidoreductase(L-glutamyl-tRNA(Glu)-forming), EC 1.2.1.70
   NADPH + H+ + L-Glutamyl-tRNA-Glu → NADP + L-Glutamate1-semialdehyde + tRNA-Glu  (cytosol)

8. (S)-4-Amino-5-oxopentanoate 4,5-aminomutase, EC 5.4.3.8
   L-Glutamate1-semialdehyde → 5-Aminolevulinate  (cytosol)

9. 5-aminolevulinate hydro-lyase (adding 5-aminolevulinate and cyclizing; porphobilinogen-forming), EC 4.2.1.24
   2 5-Aminolevulinate → 2 H2O + H+ + Porphobilinogen  (cytosol)

10. porphobilinogen:(4-[2-carboxyethyl]-3-[carboxymethyl]pyrrol-2-yl)methyltransferase (hydrolysing), EC 2.5.1.61, 4.3.1.8
   4 Porphobilinogen + H2O → Hydroxymethylbilane + 4 NH3  (cytosol)

11. Hydroxymethylbilane hydro-lyase(cyclizing), EC 4.2.1.75
   Hydroxymethylbilane → UroporphyrinogenIII + H2O  (cytosol)

12. S-Adenosyl-L-methionine:uroporphyrin-III C-methyltransferase, EC 2.1.1.107
   2 S-Adenosyl-L-methionine + UroporphyrinogenIII → 2 S-Adenosyl-homocysteine + H+ + Precorrin 2  (cytosol)

13. cobalt-precorrin-4 methyltransferase, EC 2.1.1.133
   S-Adenosyl-L-methionine + Cobalt-precorrin 4 ⇌ S-Adenosyl-homocysteine + Cobalt-precorrin 5 + H+  (cytosol)
   Genes: WP_066560545.1

14. S-adenosyl-L-methionine:cobalt-precorrin-5B (C1)-methyltransferase, EC 2.1.1.195
   S-Adenosyl-L-methionine + Cobalt-precorrin 5B ⇌ Cobalt-precorrin 6 + S-Adenosyl-homocysteine + H+  (cytosol)
   Genes: WP_066560538.1

15. precorrin-3B C17-methyltransferase, EC 2.1.1.131
   Cobalt-precorrin 3 + S-Adenosyl-L-methionine ⇌ S-Adenosyl-homocysteine + Cobalt-precorrin 4  (cytosol)
   Genes: WP_066560550.1

16. rxn07588, EC 2.1.1.-, 2.1.1.132
   Cobalt-precorrin 6B + S-Adenosyl-L-methionine ⇌ S-Adenosyl-homocysteine + H+ + Cobalt-precorrin 7  (cytosol)
   Genes: WP_066560552.1

17. S-adenosyl-L-methionine:cobalt-precorrin-7 C5-methyltransferase, EC 2.1.1.289
   S-Adenosyl-L-methionine + Cobalt-precorrin 7 ⇌ S-Adenosyl-homocysteine + H+ + Cobalt-precorrin 8  (cytosol)
   Genes: WP_066560552.1

18. precorrin-8X methylmutase, EC 5.4.1.2, 5.4.99.60
   Cobalt-precorrin 8 + 2 H+ ⇌ Cobyrinate  (cytosol)
   Genes: WP_066560536.1

19. cobyrinate:L-glutamine amido-ligase (ADP-forming), EC 6.3.5.11
   2 H2O + 2 ATP + 2 L-Glutamine + Cobyrinate → Cob(II)yrinate diamide + 2 ADP + 2 Phosphate + 2 L-Glutamate + 2 H+  (cytosol)
   Genes: WP_066560555.1

20. S-adenosyl-L-methionine:precorrin-7 C15-methyltransferase (C-12-decarboxylating), EC 2.1.1.196
   Cobalt-precorrin 7 + S-Adenosyl-L-methionine → CO2 + S-Adenosyl-homocysteine + Cobalt-precorrin 8  (cytosol)
   Genes: WP_066560552.1

21. precorrin-6A reductase, EC 1.3.1.54
   NADPH + H+ + Cobalt-precorrin 6 ⇌ NADP + Cobalt-precorrin 6B  (cytosol)
   Genes: WP_066560552.1

22. cobalt-precorrin 5A acylhydrolase, EC 3.7.1.12
   H2O + Cobalt-precorrin 5 ⇌ Cobalt-precorrin 5B + Acetaldehyde  (cytosol)
   Genes: WP_156500821.1

23. S-Adenosyl-L-methionine:uroporphyrin-III C-methyltransferase, EC 1.3.1.76
   Precorrin 2 + NAD → NADH + 2 H+ + Sirohydrochlorin  (cytosol)

24. sirohydrochlorin cobalt-lyase, EC 4.99.1.3
   Co2+ + Sirohydrochlorin ⇌ Cobalt-precorrin 2 + 2 H+  (cytosol)
   Genes: WP_156500823.1 or WP_066560514.1

25. S-Adenosyl-L-methionine:uroporphyrin-III C-methyltransferase, EC 4.99.1.4
   Sirohydrochlorin + Fe2+ → 2 H+ + Siroheme  (cytosol)

26. adenosylcobyric acid:(R)-1-aminopropan-2-ol ligase (ADP-forming), EC 6.3.1.10
   1-Aminopropan-2-ol + ATP + Adenosylcobyric acid → ADP + Phosphate + H+ + Adenosyl cobinamide  (cytosol)
   Genes: WP_156500756.1

27. Adenosyl cobinamide kinase, EC 2.7.1.156
   Adenosyl cobinamide + ATP → ADP + H+ + Adenosyl cobinamide phosphate  (cytosol)
   Genes: WP_066558328.1

28. rxn04413, EC 2.7.1.156
   GTP + Adenosyl cobinamide → GDP + H+ + Adenosyl cobinamide phosphate  (cytosol)
   Genes: WP_066558328.1

29. Nicotinate-nucleotide:dimethylbenzimidazole phospho-D-ribosyltransferase, EC 2.4.2.21
   Dimethylbenzimidazole + Nicotinate ribonucleotide ⇌ H+ + Niacin + alpha-Ribazole 5'-phosphate  (cytosol)
   Genes: WP_066558332.1

30. alpha-ribazole 5-phosphate phosphatase, EC 3.1.3.73
   alpha-Ribazole 5'-phosphate + H2O → alpha-Ribazole + Phosphate  (cytosol)
   Genes: WP_156500758.1

31. ATP:cobinamide Cobeta-adenosyltransferase, EC 2.5.1.17
   ATP + H+ + Cobinamide → Triphosphate + Adenosyl cobinamide  (cytosol)

32. 7(1)-hydroxychlorophyll-a:NADP+ oxidoreductase, EC 1.1.1.294
   7(1)-Hydroxychlorophyll a + NADP → Chlorophyll b + NADPH + H+  (cytosol)

Subsystem: Porphyrin and chlorophyll metabolism